One subsystem of SRR9206441.asm1 (Gibbons-Lab/2021_microbiome_course_data), a genome-scale metabolic model of an organism or community that the file does not name: 15 reactions and 8 genes.
The model file names no subsystems; reactions are grouped by the subsystem or pathway that their identifiers have in BiGG, VMH, KEGG or MetaCyc, so a group may be only a fragment of its pathway.

reaction | equation | compartment | EC | gene rule | PMID
Tetrahydrodipicolinate acetyltransferase | Acetyl-CoA + H2O + 2,3,4,5-Tetrahydrodipicolinate <-> N Acetyl L 2 amino 6 oxopimelate + CoA | cytosol | 2.3.1.-, 2.3.1.89 | - | -
Acetyl L L diaminopimelate aminotransferase | N Acetyl L 2 amino 6 oxopimelate + L-Glutamate -> N6 Acetyl LL 2 6 diaminopimelate + 2-Oxoglutarate | cytosol | - | k141_1424_3 | -
N6 acetyl LL 2 6 diaminoheptanedioate amidohydrolase | N6 Acetyl LL 2 6 diaminopimelate + H2O <-> LL-2,6-Diaminoheptanedioate + Acetate | cytosol | - | - | -
Histidinol phosphate transaminase | L-Glutamate + 3-(Imidazol-4-yl)-2-oxopropyl phosphate <-> 2-Oxoglutarate + L-Histidinol phosphate | cytosol | 2.6.1.9 | k141_2111_2 | -
Dihydroxy acid dehydratase  2 3 dihydroxy 3 methylpentanoate | (R)-2,3-Dihydroxy-3-methylpentanoate -> R 2 Oxo 3 methylpentanoate + H2O | cytosol | - | k141_1124_2 | -
Isoleucine dehydrogenase | H2O + L-Isoleucine + NAD+ <-> R 2 Oxo 3 methylpentanoate + H+ + NADH + Ammonium | cytosol | 1.4.1.20, 1.4.1.9 | - | -
Imidazole glycerol 3 phosphate synthase | L-Glutamine + 5-[(5-phospho-1-deoxyribulos-1-ylamino)methylideneamino]-1-(5-phosphoribosyl)imidazole-4-carboxamide -> 5-Amino-1-(5-Phospho-D-ribosyl)imidazole-4-carboxamide + D-erythro-1-(Imidazol-4-yl)glycerol 3-phosphate + L-Glutamate + H+ | cytosol | 2.4.2.-, 4.1.3.- | k141_113_2 | -
Imidazoleglycerol phosphate dehydratase | D-erythro-1-(Imidazol-4-yl)glycerol 3-phosphate -> H2O + 3-(Imidazol-4-yl)-2-oxopropyl phosphate | cytosol | 4.2.1.19 | k141_2435_1 | -
Imidazolonepropionase | 4-Imidazolone-5-propanoate + H2O -> N-Formimidoyl-L-glutamate | cytosol | 3.5.2.7 | k141_850_5 | -
L methionine R oxide reductase  trdrd | L methionine R oxide + Reduced thioredoxin -> H2O + L-Methionine + Oxidized thioredoxin | cytosol | - | - | -
L methionine S oxide reductase  trdrd | L Methionine S oxide + Reduced thioredoxin -> H2O + L-Methionine + Oxidized thioredoxin | cytosol | 1.8.4.13, 1.8.4.14 | - | -
5 deoxyribos 5 ylhomocysteinase | H2O + S-Ribosyl-L-homocysteine -> L-Homocysteine + D-Ribose | cytosol | 4.4.1.21 | - | -
Sulfinoalanine decarboxylase | L-Cysteate + H+ -> CO2 + Taurine | cytosol | 4.1.1.15, 4.1.1.29 | - | -
Tryptophanase  L cysteine | L-Cysteine + H2O -> Hydrogen sulfide + Ammonium + Pyruvate | cytosol | 4.4.1.1, 4.4.1.28, 4.4.1.8 | k141_1195_2 | -
2 keto 4 methylthiobutyrate transamination | 2-keto-4-methylthiobutyrate + L-Aspartate -> L-Methionine + Oxaloacetate | cytosol | - | k141_397_4 | -

Genes: k141_1424_3, k141_1124_2, k141_2111_2, k141_113_2, k141_2435_1, k141_850_5, k141_1195_2, k141_397_4

Subsystem: Amino acids and related molecules